One subsystem of E_rectale_ATCC33656 (cumbof/muODE), a genome-scale metabolic model of an organism or community that the file does not name: 18 reactions and 1 gene.

reaction | equation | compartment | EC | gene rule | PMID
Tryptamine:oxygen oxidoreductase(deaminating)(flavin-containing) | H2O + O2 + Tryptamine -> NH3 + H2O2 + Indoleacetaldehyde | cytosol | 1.4.3.4 | NC_012781_1_2442 | -
Tyramine:oxygen oxidoreductase(deaminating)(flavin-containing) | H2O + O2 + Tyramine -> NH3 + H2O2 + 4-Hydroxyphenylacetaldehyde | cytosol | 1.4.3.4 | NC_012781_1_2442 | -
Aminoacetone:oxygen oxidoreductase(deaminating)(flavin-containing) | H2O + O2 + Aminoacetone -> NH3 + H2O2 + 2-Oxopropanal | cytosol | 1.4.3.4 | NC_012781_1_2442 | -
4-[(1R)-2-Amino-1-hydroxyethyl]-1,2-benzenediol:oxygen oxidoreductase(deaminating)(flavin-containing) | H2O + O2 + Arterenol -> NH3 + H2O2 + 3,4-Dihydroxymandelaldehyde | cytosol | 1.4.3.4 | NC_012781_1_2442 | -
Phenethylamine:oxygen oxidoreductase (deaminating) | H2O + O2 + Phenethylamine -> NH3 + H2O2 + alpha-Tolualdehyde | cytosol | 1.4.3.4 | NC_012781_1_2442 | -
5-Hydroxytryptamine:oxygen oxidoreductase(deaminating)(flavin-containing) | H2O + O2 + Serotonin -> NH3 + H2O2 + 5-Hydroxyindoleacetaldehyde | cytosol | 1.4.3.4 | NC_012781_1_2442 | -
4-[(1R)-1-Hydroxy-2-(methylamino)ethyl]-1,2-benzenediol:oxygen oxidoreductase(deaminating)(flavin-containing) | H2O + O2 + L-Adrenaline -> H2O2 + Methanamine + 3,4-Dihydroxymandelaldehyde | cytosol | 1.4.3.4 | NC_012781_1_2442 | -
N-Acetylputrescine:oxygen oxidoreductase(deaminating)(flavin-containing) | H2O + O2 + N-Acetylputrescine -> NH3 + H2O2 + N4-Acetylaminobutanal | cytosol | 1.4.3.4 | NC_012781_1_2442 | -
4-(2-Aminoethyl)-1,2-benzenediol:oxygen oxidoreductase(deaminating)(flavin-containing) | H2O + O2 + Dopamine -> NH3 + H2O2 + Protocatechuatealdehyde | cytosol | 1.4.3.4 | NC_012781_1_2442 | -
N-Methylhistamine:oxygen oxidoreductase (deaminating) (copper-containing) | H2O + O2 + 3-Methylhistamine -> NH3 + H2O2 + Methylimidazoleacetaldehyde | cytosol | 1.4.3.4 | NC_012781_1_2442 | -
3-Methoxytyramine:oxygen oxidoreductase (deaminating) (copper-containing) | H2O + O2 + 3-Methoxytyramine -> NH3 + H2O2 + 3-Methoxy-4-hydroxyphenylacetaldehyde | cytosol | 1.4.3.4 | NC_012781_1_2442 | -
L-Normetanephrine:oxygen oxidoreductase (deaminating) (copper-containing) | H2O + O2 + L-Normetanephrine -> NH3 + H2O2 + 3-Methoxy-4-hydroxyphenylglycolaldehyde | cytosol | 1.4.3.4 | NC_012781_1_2442 | -
L-Metanephrine:oxygen oxidoreductase (deaminating) (flavin-containing) | H2O + O2 + L-Metanephrine -> H2O2 + Methanamine + 3-Methoxy-4-hydroxyphenylglycolaldehyde | cytosol | 1.4.3.4 | NC_012781_1_2442 | -
3-Hydroxykynurenamine:oxygen oxidoreductase(deaminating)(flavin-containing) | O2 + 3-Hydroxykynurenamine -> NH3 + H2O2 + Quinoline-4,8-diol | cytosol | 1.4.3.4 | NC_012781_1_2442 | -
5-Hydroxykynurenamine:oxygen oxidoreductase(deaminating)(flavin-containing) | O2 + 5-Hydroxykynurenamine -> NH3 + H2O2 + Quinoline-4,6-diol | cytosol | 1.4.3.4 | NC_012781_1_2442 | -
didemethylcitalopram:oxygen oxidoreductase(deaminating)(flavin-containing) | H2O + O2 + Didemethylcitalopram -> NH3 + H2O2 + Citalopram aldehyde | cytosol | 1.4.3.4 | NC_012781_1_2442 | -
Citalopram:oxygen oxidoreductase(deaminating)(flavin-containing) | H2O + O2 + Citalopram -> H2O2 + Citalopram aldehyde + (CH3)2NH | cytosol | 1.4.3.4 | NC_012781_1_2442 | -
Demethylcitalopram:oxygen oxidoreductase(deaminating)(flavin-containing) | H2O + O2 + Demethylcitalopram -> H2O2 + Methanamine + Citalopram aldehyde | cytosol | 1.4.3.4 | NC_012781_1_2442 | -

Subsystem: phenylethylamine degradation I